One subsystem of Model Exported from COBRA Toolbox (hongzhonglu/yeast_GEM_multi_omics_analysis), a genome-scale metabolic model of Saccharomyces cerevisiae S288C: 210 reactions and 88 genes.

reaction | equation | compartment | EC | gene rule | PMID
ATPase, cytosolic | ATP + H2O => ADP + H+ + phosphate | cytoplasm | - | (PMP1 and PMP2 and PMA1) or (PMP1 and PMP2 and PMA2) or YND1 | -
(R,R)-butanediol transport | (R,R)-2,3-butanediol (s_0035) <=> (R,R)-2,3-butanediol (s_0036) | cytoplasm | - | - | -
2-methylbutyl transport | 2-methylbutyl acetate (s_0172) => 2-methylbutyl acetate (s_0173) | cytoplasm | - | - | -
5-formyltetrahydrofolic acid transport | 5-formyltetrahydrofolic acid (s_0320) <=> 5-formyltetrahydrofolic acid (s_0319) | cytoplasm | - | - | -
acetic ester transport | ethyl acetate (s_0685) => ethyl acetate (s_0686) | cytoplasm | - | - | -
adenine transport | adenine (s_0384) + H+ (s_0796) => adenine (s_0383) + H+ (s_0794) | cytoplasm | - | FCY2 or FCY21 or FCY22 | -
ammonia transport | ammonium (s_0420) <=> ammonium (s_0419) | cytoplasm | - | ATO3 or MEP1 or MEP2 or MEP3 | -
cytosine transport | cytosine (s_0546) + H+ (s_0796) => cytosine (s_0545) + H+ (s_0794) | cytoplasm | - | FCY2 or FCY21 or FCY22 or TPN1 | -
D-fructose transport | D-fructose (s_0554) => D-fructose (s_0553) | cytoplasm | - | HXT15 or HXT7 or HXT6 or HXT3 or HXT13 or HXT10 or HXT4 or HXT1 or HXT5 or HXT8 or HXT9 or HXT16 or HXT2 or HXT17 or HXT11 | -
D-mannose transport | D-mannose (s_0572) + H+ (s_0796) => D-mannose (s_0571) + H+ (s_0794) | cytoplasm | - | HXT15 or HXT7 or HXT1 or HXT6 or HXT3 or HXT13 or HXT10 or HXT5 or HXT8 or HXT9 or HXT16 or HXT17 or HXT11 | -
episterol transport | episterol (s_0659) <=> episterol (s_0657) | cytoplasm | - | PDR11 or AUS1 | -
ergosterol transport | ergosterol (s_0668) <=> ergosterol (s_0666) | cytoplasm | - | PDR11 or AUS1 | -
fecosterol transport | fecosterol (s_0702) <=> fecosterol (s_0700) | cytoplasm | - | PDR11 or AUS1 | -
folic acid transport | folate (s_0720) <=> folate (s_0719) | cytoplasm | - | - | -
glucose transport | D-glucose (s_0565) => D-glucose (s_0563) | cytoplasm | - | HXT15 or MPH2 or HXT7 or HXT6 or HXT3 or STL1 or HXT13 or HXT10 or HXT4 or HXT1 or HXT5 or HXT8 or HXT9 or HXT16 or MPH3 or GAL2 or HXT2 or HXT17 or HXT11 or CIN10 | -
glycine transport | H+ (s_0796) + L-glycine (s_1004) <=> H+ (s_0794) + L-glycine (s_1003) | cytoplasm | - | AGP1 or GAP1 or TAT2 or PUT4 or DIP5 | -
guanine transport | guanine (s_0788) + H+ (s_0796) <=> guanine (s_0787) + H+ (s_0794) | cytoplasm | - | FCY2 or FCY21 or FCY22 | -
inositol transport | H+ (s_0796) + myo-inositol (s_1154) => H+ (s_0794) + myo-inositol (s_1153) | cytoplasm | - | ITR1 or ITR2 | -
iron (II) transport | iron(2+) (s_0925) => iron(2+) (s_0924) | cytoplasm | - | FET4 or FET3 | -
isoamyl acetate transport | isoamyl acetate (s_0927) => isoamyl acetate (s_0928) | cytoplasm | - | - | -
isobutyl acetate transport | isobutyl acetate (s_0935) => isobutyl acetate (s_0936) | cytoplasm | - | - | -
L-alanine transport | H+ (s_0796) + L-alanine (s_0956) <=> H+ (s_0794) + L-alanine (s_0955) | cytoplasm | - | AGP1 or GAP1 or PUT4 or DIP5 | -
L-asparagine transport | H+ (s_0796) + L-asparagine (s_0970) <=> H+ (s_0794) + L-asparagine (s_0969) | cytoplasm | - | AGP1 or GNP1 or GAP1 or DIP5 | -
L-aspartate transport | H+ (s_0796) + L-aspartate (s_0974) <=> H+ (s_0794) + L-aspartate (s_0973) | cytoplasm | - | AGP3 or GAP1 or DIP5 | -
L-cystine transport | H+ (s_0796) + L-cysteine (s_0982) <=> H+ (s_0794) + L-cysteine (s_0981) | cytoplasm | - | BAP2 or TAT1 or AGP1 or BAP3 or GNP1 or GAP1 or TAT2 | -
L-glutamate transport | H+ (s_0796) + L-glutamate (s_0992) <=> H+ (s_0794) + L-glutamate (s_0991) | cytoplasm | - | AGP1 or AGP3 or GAP1 or DIP5 | -
L-glutamine transport | H+ (s_0796) + L-glutamine (s_1000) <=> H+ (s_0794) + L-glutamine (s_0999) | cytoplasm | - | AGP1 or GNP1 or GAP1 or DIP5 | -
L-histidine transport | H+ (s_0796) + L-histidine (s_1007) <=> H+ (s_0794) + L-histidine (s_1006) | cytoplasm | - | TAT1 or HIP1 or GAP1 | -
L-isoleucine transport | H+ (s_0796) + L-isoleucine (s_1017) <=> H+ (s_0794) + L-isoleucine (s_1016) | cytoplasm | - | BAP2 or TAT1 or AGP1 or BAP3 or GAP1 | -
L-leucine transport | H+ (s_0796) + L-leucine (s_1022) <=> H+ (s_0794) + L-leucine (s_1021) | cytoplasm | - | BAP2 or TAT1 or AGP1 or BAP3 or GNP1 or GAP1 | -
L-lysine transport | H+ (s_0796) + L-lysine (s_1026) <=> H+ (s_0794) + L-lysine (s_1025) | cytoplasm | - | GAP1 or LYP1 | -
L-methionine transport | H+ (s_0796) + L-methionine (s_1030) <=> H+ (s_0794) + L-methionine (s_1029) | cytoplasm | - | BAP2 or AGP1 or BAP3 or GNP1 or MUP1 or MUP3 or GAP1 | -
L-phenylalanine transport | H+ (s_0796) + L-phenylalanine (s_1033) <=> H+ (s_0794) + L-phenylalanine (s_1032) | cytoplasm | - | BAP2 or AGP1 or BAP3 or GAP1 or TAT2 | -
L-serine transport | H+ (s_0796) + L-serine (s_1041) <=> H+ (s_0794) + L-serine (s_1039) | cytoplasm | - | AGP1 or GNP1 or AGP3 or GAP1 or DIP5 or TMS1 | -
L-threonine transport | H+ (s_0796) + L-threonine (s_1046) <=> H+ (s_0794) + L-threonine (s_1045) | cytoplasm | - | AGP1 or GNP1 or GAP1 | -
L-tyrosine transport | H+ (s_0796) + L-tyrosine (s_1052) <=> H+ (s_0794) + L-tyrosine (s_1051) | cytoplasm | - | BAP2 or TAT1 or AGP1 or BAP3 or GAP1 or TAT2 | -
L-valine transport | H+ (s_0796) + L-valine (s_1057) <=> H+ (s_0794) + L-valine (s_1056) | cytoplasm | - | BAP2 or TAT1 or AGP1 or BAP3 or GAP1 | -
lanosterol transport | lanosterol (s_1061) <=> lanosterol (s_1059) | cytoplasm | - | PDR11 or AUS1 | -
pantothenate transport | (R)-pantothenate (s_0032) + H+ (s_0796) <=> (R)-pantothenate (s_0031) + H+ (s_0794) | cytoplasm | - | FEN2 | -
phenethyl acetate transport | phenethyl acetate (s_1316) => phenethyl acetate (s_1317) | cytoplasm | - | - | -
phosphate transport | H+ (s_0796) + phosphate (s_1324) <=> H+ (s_0794) + phosphate (s_1322) | cytoplasm | - | PHO89 or PHO87 or PHO90 or PHO84 or PHO91 | -
potassium transport | H+ (s_0796) + potassium (s_1374) <=> H+ (s_0794) + potassium (s_1373) | cytoplasm | - | NHX1 or TRK1 | -
putrescine excretion | putrescine (s_1389) => putrescine (s_1390) | cytoplasm | - | TPO5 | - Closed in the default model.
S-methylmethionine permease | H+ (s_0796) + S-methyl-L-methionine (s_1425) => H+ (s_0794) + S-methyl-L-methionine (s_1424) | cytoplasm | - | MMP1 | -
sodium proton antiporter | H+ (s_0796) + sodium (s_1437) <=> H+ (s_0794) + sodium (s_1438) | cytoplasm | - | NHX1 or NHA1 | -
spermidine excretion | spermidine (s_1439) => spermidine (s_1440) | cytoplasm | - | TPO5 | - Closed in the default model.
spermine transport | H+ (s_0794) + spermine (s_1443) <=> H+ (s_0796) + spermine (s_1442) | cytoplasm | - | TPO2 or TPO1 or TPO4 or TPO3 | -
sulfate uniport | sulphate (s_1468) => sulphate (s_1467) | cytoplasm | - | SUL1 or SUL2 | -
taurine transport | taurine (s_1471) <=> taurine (s_1472) | cytoplasm | - | - | -
thiamine transport | H+ (s_0796) + thiamine (s_1490) => H+ (s_0794) + thiamine (s_1489) | cytoplasm | - | THI7 or NRT1 or THI72 | -
water diffusion | H2O (s_0805) <=> H2O (s_0803) | cytoplasm | - | AQY2 or AQY1 | -
2-isopropylmalate transport | 2-isopropylmalate (s_0162) <=> 2-isopropylmalate (s_0163) | cytoplasm | - | - | -
2-methyl-1-butanol transport | 2-methylbutanol (s_0169) <=> 2-methylbutanol (s_0170) | cytoplasm | - | - | -
2-methylbutanal transport | 2-methylbutanal (s_0166) <=> 2-methylbutanal (s_0167) | cytoplasm | - | - | -
2-methylpropanal transport | isobutyraldehyde (s_0937) <=> isobutyraldehyde (s_0938) | cytoplasm | - | - | -
2-phenylethanol transport | 2-phenylethanol (s_0186) <=> 2-phenylethanol (s_0185) | cytoplasm | - | - | -
3-methyl-oxopentanoate trasport | (S)-3-methyl-2-oxopentanoate (s_0058) <=> (S)-3-methyl-2-oxopentanoate (s_0056) | cytoplasm | - | - | -
3-methylbutanal transport | 3-methylbutanal (s_0234) <=> 3-methylbutanal (s_0235) | cytoplasm | - | - | -
4-aminobenzoate transport | 4-aminobenzoate (s_0271) <=> 4-aminobenzoate (s_0272) | cytoplasm | - | - | -
7,8-diaminononanoate transport | 7,8-diaminononanoate (s_0342) <=> 7,8-diaminononanoate (s_0341) | cytoplasm | - | - | -
acetaldehyde transport | acetaldehyde (s_0360) <=> acetaldehyde (s_0359) | cytoplasm | - | - | -
citrate transport | citrate (s_0523) <=> citrate (s_0522) | cytoplasm | - | - | -
CO2 transport | CO2 (s_0456) <=> CO2 (s_0458) | cytoplasm | - | - | -
D-glucosamine 6-phosphate uniport | alpha-D-glucosamine 6-phosphate (s_0413) <=> alpha-D-glucosamine 6-phosphate (s_0412) | cytoplasm | - | - | -
deoxyadenosine transport | 2'-deoxyadenosine (s_0133) => 2'-deoxyadenosine (s_0132) | cytoplasm | - | - | -
deoxycytidine transport | deoxycytidine (s_0611) => deoxycytidine (s_0610) | cytoplasm | - | - | -
deoxyguanosine transport | 2'-deoxyguanosine (s_0135) => 2'-deoxyguanosine (s_0134) | cytoplasm | - | - | -
deoxyinosine transport | 2'-deoxyinosine (s_0137) => 2'-deoxyinosine (s_0136) | cytoplasm | - | - | -
dTTP uniport | dTTP (s_0651) <=> dTTP (s_0650) | cytoplasm | - | - | -
ethanol transport | ethanol (s_0680) <=> ethanol (s_0681) | cytoplasm | - | - | -
myristate (n-C14:0) transport | myristate (s_1163) <=> myristate (s_1161) | cytoplasm | - | - | -
formate transport | fumarate (s_0726) <=> fumarate (s_0725) | cytoplasm | - | - | -
glycoaldehyde transport | glycolaldehyde (s_0776) <=> glycolaldehyde (s_0775) | cytoplasm | - | - | -
guanosine transport | guanosine (s_0791) => guanosine (s_0790) | cytoplasm | - | - | -
H+ diffusion | H+ (s_0796) => H+ (s_0794) | cytoplasm | - | - | -
hexadecanoate (n-C16:0) transport | palmitate (s_1288) <=> palmitate (s_1286) | cytoplasm | - | FAT1 | -
hexadecenoate (n-C16:1) transport | palmitoleate (s_1295) <=> palmitoleate (s_1293) | cytoplasm | - | FAT1 | -
hypoxanthine transport | hypoxanthine (s_0844) <=> hypoxanthine (s_0843) | cytoplasm | - | - | -
indole-3-acetaldehyde transport | indol-3-ylacetaldehyde (s_0850) <=> indol-3-ylacetaldehyde (s_0851) | cytoplasm | - | - | -
inosine transport | inosine (s_0857) => inosine (s_0856) | cytoplasm | - | - | -
isoamyl alcohol transport | isoamylol (s_0929) <=> isoamylol (s_0930) | cytoplasm | - | - | -
isobutyl alcohol transport | isobutanol (s_0932) <=> isobutanol (s_0933) | cytoplasm | - | - | -
L-arabinitol transport | L-arabinitol (s_0962) <=> L-arabinitol (s_0961) | cytoplasm | - | - | -
L-homoserine transport | L-homoserine (s_1015) <=> L-homoserine (s_1014) | cytoplasm | - | - | -
L-malate transport | (S)-malate (s_0067) <=> (S)-malate (s_0066) | cytoplasm | - | - | -
alpha-ketoglutarate/malate transporter | (S)-malate (s_0067) + 2-oxoglutarate (s_0180) <=> (S)-malate (s_0066) + 2-oxoglutarate (s_0181) | cytoplasm | - | - | -
2-oxoglutarate transport | 2-oxoglutarate (s_0181) <=> 2-oxoglutarate (s_0180) | cytoplasm | - | - | -
L-sorbose transport | L-sorbose (s_1044) <=> L-sorbose (s_1043) | cytoplasm | - | HXT15 or HXT7 or HXT6 or HXT3 or HXT13 or HXT10 or HXT4 or HXT5 or HXT8 or HXT9 or HXT16 or HXT17 or HXT11 | -
NMN transport | NMN (s_1225) => NMN (s_1224) | cytoplasm | - | - | -
O2 transport | oxygen (s_1277) <=> oxygen (s_1275) | cytoplasm | - | - | -
octadecanoate (n-C18:0) transport | stearate (s_1450) <=> stearate (s_1449) | cytoplasm | - | FAT1 | -
oxaloacetate transport | oxaloacetate (s_1271) <=> oxaloacetate (s_1272) | cytoplasm | - | - | -
PAP uniport | adenosine 3',5'-bismonophosphate (s_0391) <=> adenosine 3',5'-bismonophosphate (s_0390) | cytoplasm | - | - | -
phenylacetaldehyde transport | phenylacetaldehyde (s_1318) <=> phenylacetaldehyde (s_1319) | cytoplasm | - | - | -
riboflavin transport | riboflavin (s_1406) => riboflavin (s_1405) | cytoplasm | - | MCH5 | -
succinate transport | succinate (s_1459) <=> succinate (s_1458) | cytoplasm | - | - | -
thymidine transport | thymidine (s_1494) <=> thymidine (s_1493) | cytoplasm | - | - | -
tryptophol transport | tryptophol (s_1529) <=> tryptophol (s_1530) | cytoplasm | - | - | -
xanthine transport | 9H-xanthine (s_0358) <=> 9H-xanthine (s_0357) | cytoplasm | - | - | -
xanthosine transport | xanthosine (s_1564) => xanthosine (s_1563) | cytoplasm | - | - | -
14-demethyllanosterol transport | 14-demethyllanosterol (s_2766) <=> 14-demethyllanosterol (s_0122) | cytoplasm | - | - | -
ergosta-5,7,22,24(28)-tetraen-3beta-ol transport | ergosta-5,7,22,24(28)-tetraen-3beta-ol (s_2768) <=> ergosta-5,7,22,24(28)-tetraen-3beta-ol (s_0662) | cytoplasm | - | - | -
octanoate (n-C8:0) transport | octanoate (s_1250) <=> octanoate (s_1248) | cytoplasm | - | - | -
decanoate (n-C10:0) transport | decanoate (s_0597) <=> decanoate (s_0595) | cytoplasm | - | - | -
laurate (n-C12:0) transport | laurate (s_1067) <=> laurate (s_1065) | cytoplasm | - | FAT1 | -
octadecenoate (n-C18:1) transport | oleate (s_2826) <=> oleate (s_1260) | cytoplasm | - | FAT1 | -
Broad-range acid phosphatase DET1 (EC 3.1.3.-) (Decreased ergosterol transport protein 1) | ATP + H2O + sterols <=> ADP + H+ + phosphate + sterols | cytoplasm | - | DET1 or YOL075C | -
glycerol 2-phosphate(2-) transport | glycerol 2-phosphate(2-) (s_4063) <=> glycerol 2-phosphate(2-) (s_4062) | cytoplasm | - | - | -
L-Threonine phosphate transport in via proton symport | H+ (s_0796) + O-phospho-L-threonine (s_4065) <=> H+ (s_0794) + O-phospho-L-threonine (s_4064) | cytoplasm | - | - | -
Guanosine transport via proton symport | H+ (s_0796) + guanosine 2'-monophosphate (s_4067) <=> H+ (s_0794) + guanosine 2'-monophosphate (s_4066) | cytoplasm | - | - | -
Guanosine transport via proton symport(for 3'-GMP) | H+ (s_0796) + 3'-GMP (s_4069) <=> H+ (s_0794) + 3'-GMP (s_4068) | cytoplasm | - | - | -
2-Phosphoglycolate transport in/out via proton symport | H+ (s_0796) + 2-phosphoglycolate (s_4070) <=> H+ (s_0794) + 2-phosphoglycolate (s_4071) | cytoplasm | - | - | -
cysteamine S-phosphate transport via proton symport | cysteamine S-phosphate (s_4075) <=> cysteamine S-phosphate (s_4072) | cytoplasm | - | - | -
2-aminobutyrate transport | H+ (s_0796) + 2-aminobutanoate (s_4080) <=> H+ (s_0794) + 2-aminobutanoate (s_4079) | cytoplasm | - | - | -
Uridine 2'-phosphate transport in via proton symport | H+ (s_0796) + uridine 2'-phosphate (s_4082) <=> H+ (s_0794) + uridine 2'-phosphate (s_4081) | cytoplasm | - | - | -
3'-UMP transport in via proton symport | H+ (s_0796) + 3'-UMP (s_4084) <=> H+ (s_0794) + 3'-UMP (s_4083) | cytoplasm | - | - | -
Gly-Met transport via proton symport | H+ (s_0796) + Gly-Met (s_4085) <=> H+ (s_0794) + Gly-Met (s_4086) | cytoplasm | - | DAL5 or PTR2 | -
N-phosphocreatine transport | H+ (s_0796) + N-phosphocreatine (s_4090) <=> H+ (s_0794) + N-phosphocreatine (s_4088) | cytoplasm | - | - | -
creatinine transport | H+ (s_0796) + creatinine (s_4091) <=> H+ (s_0794) + creatinine (s_4089) | cytoplasm | - | - | -
L-arginine phosphate transport in/out via proton symport | H+ (s_0796) + N(omega)-phospho-L-arginine (s_4093) <=> H+ (s_0794) + N(omega)-phospho-L-arginine (s_4092) | cytoplasm | - | - | -
Tripolyphosphate transport in via proton symport | H+ (s_0796) + triphosphate (s_4099) <=> H+ (s_0794) + triphosphate (s_4098) | cytoplasm | - | - | -
Cytidine- 2'- Monophosphate transport in via proton symport | H+ (s_0796) + cytidine 2'-phosphate (s_4101) <=> H+ (s_0794) + cytidine 2'-phosphate (s_4100) | cytoplasm | - | - | -
2',3'-Cyclic UMP transport in via proton symport | H+ (s_0796) + 2',3'-cyclic UMP (s_4103) <=> H+ (s_0794) + 2',3'-cyclic UMP (s_4102) | cytoplasm | - | - | -
3-Sulfino-L-alanine transport via proton antiport | H+ (s_0796) + 3-sulfino-L-alanine (s_4105) <=> H+ (s_0794) + 3-sulfino-L-alanine (s_4104) | cytoplasm | - | - | -
3AMP transport via diffusion (extracellular to periplasm) | 3'-AMP (s_4107) <=> 3'-AMP (s_4106) | cytoplasm | - | - | -
Palatinose transport in via proton symport | H+ (s_0796) + 6-O-alpha-D-glucopyranosyl-D-fructofuranose (s_4109) <=> H+ (s_0794) + 6-O-alpha-D-glucopyranosyl-D-fructofuranose (s_4108) | cytoplasm | - | - | -
Acetylcysteine transport via proton symport | H+ (s_0796) + N-acetyl-L-cysteine (s_4111) <=> H+ (s_0794) + N-acetyl-L-cysteine (s_4110) | cytoplasm | - | - | -
etrathionate transport via diffusion | tetrathionate (s_4114) <=> tetrathionate (s_4112) | cytoplasm | - | - | -
5-Dehydro-D-gluconate transport via proton symport | H+ (s_0796) + 5-dehydro-D-gluconate (s_4118) <=> H+ (s_0794) + 5-dehydro-D-gluconate (s_4117) | cytoplasm | - | - | -
ala-L-asp-L transport via proton symport | H+ (s_0796) + Ala-Asp (s_4119) <=> H+ (s_0794) + Ala-Asp (s_4120) | cytoplasm | - | DAL5 or PTR2 | -
2',3'-Cyclic CMP transport in via proton symport | H+ (s_0796) + 2',3'-cyclic CMP (s_4127) <=> H+ (s_0794) + 2',3'-cyclic CMP (s_4126) | cytoplasm | - | - | -
Methanol diffusion | methanol (s_4123) => methanol (s_4124) | cytoplasm | - | - | -
alpha-Methyl-D-glucoside transport via proton symport | H+ (s_0796) + methyl alpha-D-glucopyranoside (s_4125) <=> H+ (s_0794) + methyl alpha-D-glucopyranoside (s_4122) | cytoplasm | - | - | -
D-tagatose uptake via diffusion | D-tagatose (s_4130) <=> D-tagatose (s_4128) | cytoplasm | - | HXT15 or HXT7 or HXT6 or HXT3 or HXT13 or HXT10 or HXT4 or HXT1 or HXT5 or HXT8 or HXT9 or HXT16 or HXT2 or HXT17 or HXT11 | -
Ala-Gln transport via proton symport | H+ (s_0796) + Ala-Gln (s_4034) <=> H+ (s_0794) + Ala-Gln (s_4035) | cytoplasm | - | DAL5 or PTR2 | -
Ala-Thr transport via proton symport (extracellular to cytosol) | H+ (s_0796) + Ala-Thr (s_4040) <=> H+ (s_0794) + Ala-Thr (s_4041) | cytoplasm | - | DAL5 or PTR2 | -
Gly-Asn transport via proton symport (extracellular to cytosol) | H+ (s_0796) + Gly-Asn (s_4053) <=> H+ (s_0794) + Gly-Asn (s_4054) | cytoplasm | - | DAL5 or PTR2 | -
glycerol 1-phosphate transport | glycerol 1-phosphate (s_4049) <=> glycerol 1-phosphate (s_4048) | cytoplasm | - | - | -
D-O-Phosphoserine transport in/out via proton symport | H+ (s_0796) + O-phosphonatooxy-D-serine(2-) (s_4078) <=> H+ (s_0794) + O-phosphonatooxy-D-serine(2-) (s_4077) | cytoplasm | - | - | -
L-alanyl-L-glutamate transport in via proton symport | H+ (s_0796) + Ala-Glu (s_4037) <=> H+ (s_0794) + Ala-Glu (s_4038) | cytoplasm | - | DAL5 or PTR2 | -
L-Cysteate transport via proton symport | H+ (s_0796) + L-cysteate (s_4139) <=> H+ (s_0794) + L-cysteate (s_4138) | cytoplasm | - | - | -
2-Hydroxyethanesulfonate transport via proton symport | H+ (s_0796) + 2-hydroxyethane-1-sulfonate (s_4116) <=> H+ (s_0794) + 2-hydroxyethane-1-sulfonate (s_4115) | cytoplasm | - | - | -
3-Oxalomalate transport via proton symport | H+ (s_0796) + 3-oxalomalate(3-) (s_4137) <=> H+ (s_0794) + 3-oxalomalate(3-) (s_4136) | cytoplasm | - | - | -
Gly-Gln transport via proton symport | H+ (s_0796) + Gly-Gln (s_4056) <=> H+ (s_0794) + Gly-Gln (s_4057) | cytoplasm | - | DAL5 or PTR2 | -
N-Acetylmethionine transport via proton symport | H+ (s_0796) + N(alpha)-acetyl-L-methionine (s_4135) <=> H+ (s_0794) + N(alpha)-acetyl-L-methionine (s_4134) | cytoplasm | - | - | -
Phosphotyrosine transport via proton symport | H+ (s_0796) + O(4)-phospho-L-tyrosine (s_4097) <=> H+ (s_0794) + O(4)-phospho-L-tyrosine (s_4096) | cytoplasm | - | - | -
Ala-His transport via proton symport | H+ (s_0796) + Ala-His (s_4050) <=> H+ (s_0794) + Ala-His (s_4051) | cytoplasm | - | DAL5 or PTR2 | -
thymidine 3-monophosphate transport | thymidine 3'-monophosphate (s_4045) <=> thymidine 3'-monophosphate (s_4044) | cytoplasm | - | - | -
thymidine 5-monophosphate transport | thymidine 5'-monophosphate (s_4047) <=> thymidine 5'-monophosphate (s_4046) | cytoplasm | - | - | -
Gly-Glu transport via proton symport (extracellular to cytosol) | H+ (s_0796) + Gly-Glu (s_4059) <=> H+ (s_0794) + Gly-Glu (s_4060) | cytoplasm | - | DAL5 or PTR2 | -
23cGMP transport via diffusion (extracellular to periplasm) | 2',3'-cyclic GMP (s_4095) <=> 2',3'-cyclic GMP (s_4094) | cytoplasm | - | - | -
D-Glycerate 2-phosphate transport in/out via proton symport | H+ (s_0796) + 2-phospho-D-glyceric acid (s_4141) <=> 2-phospho-D-glyceric acid (s_0188) + H+ (s_0794) | cytoplasm | - | - | -
3-Phospho-D-glycerate transport in/out via proton symport | H+ (s_0796) + 3-phosphonato-D-glycerate(3-) (s_4142) <=> 3-phosphonato-D-glycerate(3-) (s_0260) + H+ (s_0794) | cytoplasm | - | - | -
D-glucose 1-phosphate transport via diffusion | D-glucose 1-phosphate (s_4145) <=> D-glucose 1-phosphate (s_0567) | cytoplasm | - | - | -
carbamoyl phosphate nuclear transport via diffusion | carbamoyl phosphate (s_4146) <=> carbamoyl phosphate (s_0455) | cytoplasm | - | - | -
Met-Ala transport via proton symport (extracellular to cytosol) | H+ (s_0796) + Met-Ala (s_4143) <=> H+ (s_0794) + Met-Ala (s_4144) | cytoplasm | - | DAL5 or PTR2 | -
O-Phospho-L-serine transport in via proton symport | H+ (s_0796) + 3-phospho-serine (s_4147) <=> 3-phospho-serine (s_0259) + H+ (s_0794) | cytoplasm | - | - | -
GMP transport via proton symport | H+ (s_0796) + GMP (s_4148) <=> GMP (s_0782) + H+ (s_0794) | cytoplasm | - | - | -
myo-inositol phosphate transport via diffusion (extracellular to periplasm) | myo-inositol hexakisphosphate (s_4149) <=> myo-inositol hexakisphosphate (s_1158) | cytoplasm | - | - | -
D-glucose 6-phosphate transport | D-glucose 6-phosphate (s_4150) <=> D-glucose 6-phosphate (s_0568) | cytoplasm | - | - | -
UMP transport | UMP (s_4151) <=> UMP (s_1545) | cytoplasm | - | - | -
Phosphoenolpyruvate transport in via proton symport | H+ (s_0796) + phosphoenolpyruvate (s_4152) <=> H+ (s_0794) + phosphoenolpyruvate (s_1360) | cytoplasm | - | - | -
Mannose 6-phosphate transport via diffusion (extracellular to periplasm) | D-mannose 6-phosphate (s_4153) <=> D-mannose 6-phosphate (s_0574) | cytoplasm | - | - | -
O-Phosphoryl-Ethanolamine transport in via proton symport | H+ (s_0796) + O-phosphoethanolamine (s_4154) <=> H+ (s_0794) + O-phosphoethanolamine (s_1239) | cytoplasm | - | DNF2 | -
6-Phospho-D-gluconate transport in/out via proton symport | H+ (s_0796) + 6-phospho-D-gluconate (s_4155) <=> 6-phospho-D-gluconate (s_0340) + H+ (s_0794) | cytoplasm | - | - | -
MAN1P transport in/out via proton symport | H+ (s_0796) + D-mannose 1-phosphate (s_4156) <=> D-mannose 1-phosphate (s_0573) + H+ (s_0794) | cytoplasm | - | - | -
Pyrophosphate transport in via proton symport | 2 H+ (s_0796) + diphosphate (s_4157) <=> diphosphate (s_0633) + 2 H+ (s_0794) | cytoplasm | - | - | -
Choline phosphate intracellular transport | choline phosphate (s_4158) <=> choline phosphate (s_0514) | cytoplasm | - | - | -
thiosulfate transport | thiosulfate (s_4159) <=> thiosulfate (s_4113) | cytoplasm | - | - | -
AMP transport in/out via proton symport | H+ (s_0796) + AMP (s_4160) <=> AMP (s_0423) + H+ (s_0794) | cytoplasm | - | - | -
23cAMP transport via diffusion (extracellular to periplasm) | 2',3'-cyclic AMP (s_4161) <=> 2',3'-cyclic AMP (s_0131) | cytoplasm | - | - | -
Adenosine- 2'-Monophosphate transport in via proton symport | H+ (s_0796) + adenosine 2'-phosphate (s_4162) <=> adenosine 2'-phosphate (s_0389) + H+ (s_0794) | cytoplasm | - | - | -
CMP transport in/out via proton symport | H+ (s_0796) + CMP (s_4163) <=> CMP (s_0526) + H+ (s_0794) | cytoplasm | - | - | -
D-glucosamine transport via diffusion (extracellular to periplasm) | D-Glucosamine (s_4164) <=> D-Glucosamine (s_3953) | cytoplasm | - | - | -
Dihydroxyacetone transport via facilitated diffusion | glycerone (s_4167) <=> glycerone (s_0771) | cytoplasm | - | - | -
Ala-Leu transport via proton symport (extracellular to cytosol) | H+ (s_0796) + Ala-Leu (s_4168) <=> H+ (s_0794) + Ala-Leu (s_4169) | cytoplasm | - | DAL5 or PTR2 | -
L-alanylglycine transport via proton antiport | H+ (s_0796) + Ala-Gly (s_4170) <=> H+ (s_0794) + Ala-Gly (s_4171) | cytoplasm | - | DAL5 or PTR2 | -
N-acetyl-L-glutamate transport | N-acetyl-L-glutamate (s_4172) <=> N-acetyl-L-glutamate (s_4173) | cytoplasm | - | - | -
Lipoamide transport via proton symport | H+ (s_0796) + lipoamide (s_4174) <=> H+ (s_0794) + lipoamide (s_4175) | cytoplasm | - | - | -
L-methionine S-oxide transport via diffusion (extracellular) | L-Methionine S-oxide (s_4176) <=> L-Methionine S-oxide (s_3837) | cytoplasm | - | - | -
Cysteamine transport via proton antiport | H+ (s_0796) + cysteamine (s_4074) <=> H+ (s_0794) + cysteamine (s_4073) | cytoplasm | - | - | -
Ca(2+) transport | H+ (s_0796) + Ca(2+) (s_4199) <=> H+ (s_0794) + Ca(2+) (s_3880) | cytoplasm | - | SMF1 | -
chloride transport | chloride (s_4200) <=> chloride (s_3778) | cytoplasm | - | BOR1 | -
Cu2(+) transport | H+ (s_0796) + Cu2(+) (s_4201) <=> H+ (s_0794) + Cu2(+) (s_4019) | cytoplasm | - | SMF1 | -
Mn(2+) transport | H+ (s_0796) + Mn(2+) (s_4202) <=> H+ (s_0794) + Mn(2+) (s_3801) | cytoplasm | - | ALR1 | -
Zn(2+) transport | H+ (s_0796) + Zn(2+) (s_4203) <=> H+ (s_0794) + Zn(2+) (s_3822) | cytoplasm | - | ZRT1 or ZRT2 | -
Mg(2+) transport | H+ (s_0796) + Mg(2+) (s_4204) <=> H+ (s_0794) + Mg(2+) (s_4013) | cytoplasm | - | HIP1 or ALR1 | -
ethyl hexanoate transport | ethyl hexanoate (s_4221) <=> ethyl hexanoate (s_4226) | cytoplasm | - | - | -
ethyl octanoate transport | ethyl octanoate (s_4222) <=> ethyl octanoate (s_4227) | cytoplasm | - | - | -
ethyl butanoate transport | ethyl butanoate (s_4223) <=> ethyl butanoate (s_4228) | cytoplasm | - | - | -
hexyl acetate transport | hexyl acetate (s_4224) => hexyl acetate (s_4229) | cytoplasm | - | - | -
ethyl decanoate transport | ethyl decanoate (s_4225) => ethyl decanoate (s_4230) | cytoplasm | - | - | -
propanal transport, cytosol | propanal (s_4232) <=> propanal (s_4236) | cytoplasm | - | - | -
1-propyl alcohol transport, cytosol | propanol (s_4233) <=> propanol (s_4237) | cytoplasm | - | - | -
methional transport, cytosol | methional (s_4238) <=> methional (s_4242) | cytoplasm | - | - | -
methionol transport, cytosol | methionol (s_4239) <=> methionol (s_4243) | cytoplasm | - | - | -
(4-hydroxyphenyl)acetaldehyde transport, cytosol | (4-hydroxyphenyl)acetaldehyde (s_4244) <=> (4-hydroxyphenyl)acetaldehyde (s_4248) | cytoplasm | - | - | -
tyrosol transport, cytosol | tyrosol (s_4245) <=> tyrosol (s_4249) | cytoplasm | - | - | -
tyrosyl acetate transport | tyrosyl acetate (s_4254) => tyrosyl acetate (s_4255) | cytoplasm | - | - | -
methionyl acetate transport | methionyl acetate (s_4256) => methionyl acetate (s_4257) | cytoplasm | - | - | -
propyl acetate transport | propyl acetate (s_4258) => propyl acetate (s_4259) | cytoplasm | - | - | -
ethyl-(2S)-lactate transport | ethyl (2S)-lactate (s_4271) <=> ethyl (2S)-lactate (s_4270) | cytoplasm | - | - | -
ethyl-(2R)-lactate transport | ethyl (2R)-lactate (s_4273) <=> ethyl (2R)-lactate (s_4272) | cytoplasm | - | - | -
diethyl-succinate transport | diethyl succinate (s_4274) <=> diethyl succinate (s_4275) | cytoplasm | - | - | -
monoethyl-succinate transport | monoethyl succinate (s_4276) <=> monoethyl succinate (s_4277) | cytoplasm | - | - | -
ethyl-benzoate transport | ethyl benzoate (s_4278) <=> ethyl benzoate (s_4279) | cytoplasm | - | - | -
ethyl-pyruvate transport | ethyl pyruvate (s_4280) <=> ethyl pyruvate (s_4281) | cytoplasm | - | - | -
benzyl-acetate transport | benzyl acetate (s_4288) <=> benzyl acetate (s_4289) | cytoplasm | - | - | -
ethyl-isobutyrate transport | ethyl isobutyrate (s_4286) <=> ethyl isobutyrate (s_4287) | cytoplasm | - | - | -
ethyl-2-methylbutyrate transport | ethyl 2-methylbutyrate (s_4283) <=> ethyl 2-methylbutyrate (s_4284) | cytoplasm | - | - | -

Subsystem: Transport [c, e]